One subsystem of 1496.3129.PATRIC.KEGGprot.bhi (csbl/cdifficile_diet_interactions), a genome-scale metabolic model of an organism or community that the file does not name: 13 reactions and 13 genes.
The model file names no subsystems; reactions are grouped by the subsystem or pathway that their identifiers have in BiGG, VMH, KEGG or MetaCyc, so a group may be only a fragment of its pathway.
Gene identifiers with a prefix, such as cdf:CD630_01880, appear to be sequence matches in KEGG and can belong to other species.

1. (R)-Pantoate:NADP+ 2-oxidoreductase, EC 1.1.1.169
   NADP + Pantoate <=> NADPH + 2-Dehydropantoate + H+  (cytosol)
   Genes: cdf:CD630_01880

2. 3-CH3-2-OXOBUTANOATE-OH-CH3-XFER-RXN, EC 2.1.2.11
   H2O + 3-Methyl-2-oxobutanoate + 5-10-Methylenetetrahydrofolate <=> Tetrahydrofolate + 2-Dehydropantoate  (cytosol)
   Genes: cdf:CD630_15130

3. ATP:pantothenate 4'-phosphotransferase, EC 2.7.1.33, 2.7.1.34
   Pantetheine + ATP <=> Phosphopantetheine + ADP + H+  (cytosol)
   Genes: cdc:CD196_3346

4. Pantetheine-Phosphate Adenylyltransferase, EC 2.7.7.3
   ATP + Phosphopantetheine => PPi + Dephospho-CoA  (cytosol)
   Genes: cdf:CD630_25580

5. Dephospho-Coa Kinase, EC 2.7.1.24
   Dephospho-CoA + ATP => ADP + CoA + H+  (cytosol)
   Genes: cdf:CD630_11290 or svi:Svir_25920

6. ATP:pantothenate 4'-phosphotransferase, EC 2.7.1.33
   ATP + PAN <=> ADP + H+ + 4-phosphopantothenate  (cytosol)
   Genes: cdc:CD196_3346

7. (R)-4'-Phosphopantothenate:L-Cysteine Ligase, EC 6.3.2.5
   4-phosphopantothenate + CTP + L-Cysteine => PPi + CMP + 2 H+ + (R)-4'-Phosphopantothenoyl-L-cysteine  (cytosol)
   Genes: gac:GACE_1883 or cdf:CD630_25870

8. N-[(R)-4'-Phosphopantothenoyl]-L-cysteine carboxy-lyase, EC 4.1.1.36
   (R)-4'-Phosphopantothenoyl-L-cysteine + H+ => Phosphopantetheine + CO2  (cytosol)
   Genes: gac:GACE_1883 or cdf:CD630_25870

9. ATP:pantothenate 4'-phosphotransferase, EC 2.7.1.33
   N-Pantothenoylcysteine + ATP <=> ADP + H+ + (R)-4'-Phosphopantothenoyl-L-cysteine  (cytosol)
   Genes: cdc:CD196_3346

10. CoA:apo-[acyl-carrier-protein] pantetheinephosphotransferase, EC 2.7.8.-, 2.7.8.7
   apo-ACP + CoA <=> Adenosine 3-5-bisphosphate + ACP  (cytosol)
   Genes: cdf:CD630_34660 or ahg:AHOG_18560

11. Acetolactate Synthase, EC 2.2.1.6
   2 Pyruvate + H+ => CO2 + ALCTT  (cytosol)
   Genes: cdf:CD630_15660

12. 2,3-Dihydroxy-3-Methylbutanoate:Nadp+ Oxidoreductase (Isomerizing), EC 1.1.1.86
   ALCTT + NADPH + H+ <=> 2,3-Dihydroxy-isovalerate + NADP  (cytosol)
   Genes: cdc:CD196_1436

13. 2,3-Dihydroxy-3-methylbutanoate hydro-lyase, EC 4.2.1.9
   2,3-Dihydroxy-isovalerate => H2O + 3-Methyl-2-oxobutanoate  (cytosol)
   Genes: cdf:CD630_20140

Subsystem: Pantothenate and CoA biosynthesis